One subsystem of GCA_001314995.1 (dienerlab/2026_strain_course), a genome-scale metabolic model of an organism or community that the file does not name: 5 reactions and 1 gene.

reaction | equation | compartment | EC | gene rule | PMID
acyl-CoA oxidase (octadecanoyl-CoA), peroxisomal | H+ + O2 + strcoa → H2O2 + (2E)-Octadecenoyl-CoA | cytosol | 1.3.3.6 | CP012938_1_2548 | -
acyl-CoA oxidase (hexadecanoyl-CoA), peroxisomal | O2 + Palmitoyl-CoA → H2O2 + (2E)-Hexadecenoyl-CoA | cytosol | 1.3.3.6 | CP012938_1_2548 | -
acyl-CoA oxidase | O2 + Myristoyl-CoA → H2O2 + (2E)-Tetradecenoyl-CoA | cytosol | 1.3.3.6 | CP012938_1_2548 | -
acyl-CoA oxidase (dodecanoyl-CoA), peroxisomal | O2 + Lauroyl-CoA → H2O2 + (2E)-Dodecenoyl-CoA | cytosol | 1.3.3.6 | CP012938_1_2548 | -
acyl-CoA oxidase (decanoyl-CoA), peroxisomal | O2 + Decanoyl-CoA → H2O2 + (2E)-Decenoyl-CoA | cytosol | 1.3.3.6 | CP012938_1_2548 | -

Subsystem: propanoyl-CoA degradation II